A KEGG organism pathway
Organism: Candidatus Kirkpatrickella diaphorinae (Prokaryotes > Bacteria > Alphaproteobacteria > Kirkpatrickella)
Derived from the reference map by orthology, which does not show that the pathway is active here.

Reaction sequence 1
(1) Pyruvate => (S)-2-Acetolactate. (S)-2-Acetolactate + CO2 <=> 2 Pyruvate (R00226, EC 2.2.1.6). Catalysed by acetolactate synthase I/II/III large subunit: ilvB (N5W20_07820); acetolactate synthase I/III small subunit: ilvN (N5W20_07815).
(2) (S)-2-Acetolactate <=> 3-Hydroxy-3-methyl-2-oxobutanoic acid (R05071, EC 1.1.1.86). Catalysed by ketol-acid reductoisomerase: ilvC (N5W20_07810).
(3) 3-Hydroxy-3-methyl-2-oxobutanoic acid => (R)-2,3-Dihydroxy-3-methylbutanoate. (R)-2,3-Dihydroxy-3-methylbutanoate + NADP+ <=> 3-Hydroxy-3-methyl-2-oxobutanoic acid + NADPH + H+ (R04440, EC 1.1.1.86). Catalysed by ketol-acid reductoisomerase: ilvC.
* Alternative to steps 2-3: (S)-2-Acetolactate => (R)-2,3-Dihydroxy-3-methylbutanoate. (R)-2,3-Dihydroxy-3-methylbutanoate + NADP+ <=> (S)-2-Acetolactate + NADPH + H+ (R04439, EC 1.1.1.86). Catalysed by ketol-acid reductoisomerase: ilvC.
(4) (R)-2,3-Dihydroxy-3-methylbutanoate => 3-Methyl-2-oxobutanoic acid. (R)-2,3-Dihydroxy-3-methylbutanoate <=> 3-Methyl-2-oxobutanoic acid + H2O (R04441, EC 4.2.1.9). Catalysed by dihydroxy-acid dehydratase: ilvD (N5W20_02940).
(5) 3-Methyl-2-oxobutanoic acid <=> L-Valine. L-Valine + 2-Oxoglutarate <=> 3-Methyl-2-oxobutanoic acid + L-Glutamate (R01214, EC 2.6.1.42). Catalysed by branched-chain amino acid aminotransferase: N5W20_00285, N5W20_09270.
(6) New starting compound: 2-Oxobutanoate => (S)-2-Aceto-2-hydroxybutanoate. Pyruvate + 2-Oxobutanoate <=> (S)-2-Aceto-2-hydroxybutanoate + CO2 (R08648, EC 2.2.1.6). Catalysed by acetolactate synthase I/II/III large subunit: ilvB; acetolactate synthase I/III small subunit: ilvN.
(7) (S)-2-Aceto-2-hydroxybutanoate <=> (R)-3-Hydroxy-3-methyl-2-oxopentanoate (R05069, EC 1.1.1.86). Catalysed by ketol-acid reductoisomerase: ilvC.
(8) (R)-3-Hydroxy-3-methyl-2-oxopentanoate => (R)-2,3-Dihydroxy-3-methylpentanoate. (R)-2,3-Dihydroxy-3-methylpentanoate + NADP+ <=> (R)-3-Hydroxy-3-methyl-2-oxopentanoate + NADPH + H+ (R05068, EC 1.1.1.86). Catalysed by ketol-acid reductoisomerase: ilvC.
(9) (R)-2,3-Dihydroxy-3-methylpentanoate => (S)-3-Methyl-2-oxopentanoic acid. (R)-2,3-Dihydroxy-3-methylpentanoate <=> (S)-3-Methyl-2-oxopentanoic acid + H2O (R05070, EC 4.2.1.9). Catalysed by dihydroxy-acid dehydratase: ilvD.
(10) (S)-3-Methyl-2-oxopentanoic acid <=> L-Isoleucine. L-Isoleucine + 2-Oxoglutarate <=> (S)-3-Methyl-2-oxopentanoic acid + L-Glutamate (R02199, EC 2.6.1.42). Catalysed by branched-chain amino acid aminotransferase: N5W20_00285, N5W20_09270.

Reaction sequence 2
(1) L-Glutamate => N-Acetyl-L-glutamate. Acetyl-CoA + L-Glutamate <=> CoA + N-Acetyl-L-glutamate (R00259, EC 2.3.1.1). Catalysed by glutamate N-acetyltransferase / amino-acid N-acetyltransferase: argJ (N5W20_05225).
(2) N-Acetyl-L-glutamate => N-Acetyl-L-glutamate 5-phosphate. ATP + N-Acetyl-L-glutamate <=> ADP + N-Acetyl-L-glutamate 5-phosphate (R02649, EC 2.7.2.8). Catalysed by acetylglutamate kinase: argB (N5W20_04865).
(3) N-Acetyl-L-glutamate 5-phosphate => N-Acetyl-L-glutamate 5-semialdehyde. N-Acetyl-L-glutamate 5-semialdehyde + Orthophosphate + NADP+ <=> N-Acetyl-L-glutamate 5-phosphate + NADPH + H+ (R03443, EC 1.2.1.38). Catalysed by N-acetyl-gamma-glutamyl-phosphate reductase: argC (N5W20_00305).
(4) N-Acetyl-L-glutamate 5-semialdehyde => N-Acetylornithine. N-Acetylornithine + 2-Oxoglutarate <=> N-Acetyl-L-glutamate 5-semialdehyde + L-Glutamate (R02283, EC 2.6.1.11). Catalysed by acetylornithine/N-succinyldiaminopimelate aminotransferase: N5W20_08595.
(5) N-Acetylornithine => L-Ornithine. N-Acetylornithine + L-Glutamate <=> L-Ornithine + N-Acetyl-L-glutamate (R02282, EC 2.3.1.35). Catalysed by glutamate N-acetyltransferase / amino-acid N-acetyltransferase: argJ.

Reaction sequence 3
(1) Oxaloacetate + Acetyl-CoA => Citrate. Citrate + CoA <=> Acetyl-CoA + H2O + Oxaloacetate (R00351, EC 2.3.3.1). Catalysed by citrate synthase: N5W20_04115.
(2) Citrate => Isocitrate. Citrate <=> cis-Aconitate + H2O (R01325, EC 4.2.1.3). Catalysed by aconitate hydratase: acnA (N5W20_06015). Then: Isocitrate <=> cis-Aconitate + H2O (R01900, EC 4.2.1.3). Catalysed by aconitate hydratase: acnA. Alternatively: Citrate <=> Isocitrate (R01324, EC 4.2.1.3). Catalysed by aconitate hydratase: acnA.
(3) Isocitrate => 2-Oxoglutarate. Isocitrate + NAD+ <=> 2-Oxoglutarate + CO2 + NADH + H+ (R00709, EC 1.1.1.41). Catalysed by isocitrate dehydrogenase (NAD+): N5W20_02720.

Reaction sequence 4
(1) 3-Methyl-2-oxobutanoic acid + Acetyl-CoA => alpha-Isopropylmalate. alpha-Isopropylmalate + CoA <=> Acetyl-CoA + 3-Methyl-2-oxobutanoic acid + H2O (R01213, EC 2.3.3.13). Catalysed by 2-isopropylmalate synthase: N5W20_01230.
(2) alpha-Isopropylmalate => (2R,3S)-3-Isopropylmalate. alpha-Isopropylmalate <=> 2-Isopropylmaleate + H2O (R03968, EC 4.2.1.33). Catalysed by 3-isopropylmalate/(R)-2-methylmalate dehydratase large subunit: leuC (N5W20_01885); 3-isopropylmalate/(R)-2-methylmalate dehydratase small subunit: leuD (N5W20_01890). Then: (2R,3S)-3-Isopropylmalate <=> 2-Isopropylmaleate + H2O (R04001, EC 4.2.1.33). Catalysed by 3-isopropylmalate/(R)-2-methylmalate dehydratase large subunit: leuC; 3-isopropylmalate/(R)-2-methylmalate dehydratase small subunit: leuD.
(3) (2R,3S)-3-Isopropylmalate => 4-Methyl-2-oxopentanoate. (2R,3S)-3-Isopropylmalate + NAD+ <=> (2S)-2-Isopropyl-3-oxosuccinate + NADH + H+ (R04426, EC 1.1.1.85). Catalysed by 3-isopropylmalate dehydrogenase: leuB (N5W20_01895). Then: 4-Methyl-2-oxopentanoate + CO2 <=> (2S)-2-Isopropyl-3-oxosuccinate (R01652). Non-enzymatic.

Reaction sequence 5 (genes listed for only part of it)
(1) Pyruvate => (R)-2-Methylmalate. Reaction R07399. No gene is listed for this step.
(2) (R)-2-Methylmalate => 2-Methylmaleate. (R)-2-Methylmalate <=> 2-Methylmaleate + H2O (R03896, EC 4.2.1.35). Catalysed by 3-isopropylmalate/(R)-2-methylmalate dehydratase large subunit: leuC; 3-isopropylmalate/(R)-2-methylmalate dehydratase small subunit: leuD.
(3) 2-Methylmaleate => D-erythro-3-Methylmalate. 2-Methylmaleate + H2O <=> D-erythro-3-Methylmalate (R03898, EC 4.2.1.35). Catalysed by 3-isopropylmalate/(R)-2-methylmalate dehydratase large subunit: leuC; 3-isopropylmalate/(R)-2-methylmalate dehydratase small subunit: leuD.
(4) D-erythro-3-Methylmalate => 2-Oxobutanoate. 2-Oxobutanoate + CO2 + NADH + H+ <=> D-erythro-3-Methylmalate + NAD+ (R00994, EC 1.1.1.85). Catalysed by 3-isopropylmalate dehydrogenase: leuB.

Further reactions
* L-Aspartate => 4-Phospho-L-aspartate. ATP + L-Aspartate <=> ADP + 4-Phospho-L-aspartate (R00480, EC 2.7.2.4). Catalysed by aspartate kinase: N5W20_02615.
* 4-Phospho-L-aspartate => L-Aspartate 4-semialdehyde. L-Aspartate 4-semialdehyde + Orthophosphate + NADP+ <=> 4-Phospho-L-aspartate + NADPH + H+ (R02291, EC 1.2.1.11). Catalysed by aspartate-semialdehyde dehydrogenase: N5W20_07405.
* Links 2-Oxoglutarate + L-Phenylalanine and L-Glutamate + Phenylpyruvate. L-Phenylalanine + 2-Oxoglutarate <=> Phenylpyruvate + L-Glutamate (R00694, EC 2.6.1.1). Catalysed by aspartate aminotransferase: N5W20_01900, N5W20_01905.
* Links 2-Oxoglutarate + L-Tyrosine and L-Glutamate + 3-(4-Hydroxyphenyl)pyruvate. L-Tyrosine + 2-Oxoglutarate <=> 3-(4-Hydroxyphenyl)pyruvate + L-Glutamate (R00734, EC 2.6.1.1). Catalysed by aspartate aminotransferase: N5W20_01900, N5W20_01905.
* 2-Oxoglutarate => Succinyl-CoA. 2-Oxoglutarate + CoA + NAD+ <=> Succinyl-CoA + CO2 + NADH + H+ (R08549, EC 1.2.1.105). Catalysed by 2-oxoglutarate dehydrogenase E1 component: N5W20_07400; dihydrolipoyl dehydrogenase: lpdA (N5W20_03210), lpdA (N5W20_07395); 2-oxoglutarate dehydrogenase E2 component (dihydrolipoamide succinyltransferase): odhB (N5W20_07390).
* 2-Oxoadipate => Glutaryl-CoA. 2-Oxoadipate + CoA + NAD+ <=> Glutaryl-CoA + CO2 + NADH + H+ (R01933, EC 1.2.1.-). Catalysed by dihydrolipoyl dehydrogenase: lpdA; 2-oxoglutarate dehydrogenase E2 component (dihydrolipoamide succinyltransferase): odhB.
* Pyruvate => Acetyl-CoA. Pyruvate + CoA + NAD+ <=> Acetyl-CoA + CO2 + NADH + H+ (R00209, EC 1.2.1.104). Catalysed by pyruvate dehydrogenase E1 component subunit alpha: pdhA (N5W20_03225); pyruvate dehydrogenase E1 component subunit beta: N5W20_03220; dihydrolipoyl dehydrogenase: lpdA; pyruvate dehydrogenase E2 component (dihydrolipoyllysine-residue acetyltransferase): N5W20_03215.
* 3-Methyl-2-oxobutanoic acid => 2-Methylpropanoyl-CoA. 3-Methyl-2-oxobutanoic acid + CoA + NAD+ <=> 2-Methylpropanoyl-CoA + CO2 + NADH + H+ (R01210, EC 1.2.1.25). Catalysed by dihydrolipoyl dehydrogenase: lpdA.
* 2-Oxobutanoate <=> (S)-2-Aminobutanoate. (S)-2-Aminobutanoate + 2-Oxoglutarate <=> 2-Oxobutanoate + L-Glutamate (R10991, EC 2.6.1.42). Catalysed by branched-chain amino acid aminotransferase: N5W20_00285, N5W20_09270.
* (S)-3-Methyl-2-oxopentanoic acid => (S)-2-Methylbutanoyl-CoA. (S)-3-Methyl-2-oxopentanoic acid + CoA + NAD+ <=> (S)-2-Methylbutanoyl-CoA + CO2 + NADH + H+ (R03171, EC 1.2.1.25). Catalysed by dihydrolipoyl dehydrogenase: lpdA.
* Oxaloacetate <=> L-Aspartate. L-Aspartate + 2-Oxoglutarate <=> Oxaloacetate + L-Glutamate (R00355, EC 2.6.1.1). Catalysed by aspartate aminotransferase: N5W20_01900, N5W20_01905.
* alpha-Isopropylmalate => (2R,3S)-3-Isopropylmalate. (2R,3S)-3-Isopropylmalate <=> alpha-Isopropylmalate (R10170, EC 4.2.1.33). Catalysed by 3-isopropylmalate/(R)-2-methylmalate dehydratase large subunit: leuC; 3-isopropylmalate/(R)-2-methylmalate dehydratase small subunit: leuD.
* (2R,3S)-3-Isopropylmalate => 4-Methyl-2-oxopentanoate. (2R,3S)-3-Isopropylmalate + NAD+ <=> 4-Methyl-2-oxopentanoate + CO2 + NADH + H+ (R10052, EC 1.1.1.85). Catalysed by 3-isopropylmalate dehydrogenase: leuB.
* 4-Methyl-2-oxopentanoate <=> L-Leucine. L-Leucine + 2-Oxoglutarate <=> 4-Methyl-2-oxopentanoate + L-Glutamate (R01090, EC 2.6.1.42). Catalysed by branched-chain amino acid aminotransferase: N5W20_00285, N5W20_09270.
* 4-Methyl-2-oxopentanoate => 3-Methylbutanoyl-CoA. 4-Methyl-2-oxopentanoate + CoA + NAD+ <=> 3-Methylbutanoyl-CoA + CO2 + NADH + H+ (R01651, EC 1.2.1.25). Catalysed by dihydrolipoyl dehydrogenase: lpdA.
* 2-(2'-Methylthio)ethylmalic acid <=> 3-(2'-Methylthio)ethylmalic acid (R08620, EC 4.2.1.170). Catalysed by 3-isopropylmalate/(R)-2-methylmalate dehydratase large subunit: leuC.
* Links 2-Oxo-5-methylthiopentanoic acid and Homomethionine. 2-Oxo-5-methylthiopentanoic acid + L-Amino acid <=> Homomethionine + 2-Oxo acid (R08622, EC 2.6.1.-). Catalysed by branched-chain amino acid aminotransferase: N5W20_00285, N5W20_09270.
* 2-(3'-Methylthio)propylmalic acid <=> 3-(3'-Methylthio)propylmalic acid (R08624, EC 4.2.1.170). Catalysed by 3-isopropylmalate/(R)-2-methylmalate dehydratase large subunit: leuC.
* Links 2-Oxo-6-methylthiohexanoic acid and Dihomomethionine. 2-Oxo-6-methylthiohexanoic acid + L-Amino acid <=> Dihomomethionine + 2-Oxo acid (R08626, EC 2.6.1.-). Catalysed by branched-chain amino acid aminotransferase: N5W20_00285, N5W20_09270.
* 2-(4'-Methylthio)butylmalic acid <=> 3-(4'-Methylthio)butylmalic acid (R08628, EC 4.2.1.170). Catalysed by 3-isopropylmalate/(R)-2-methylmalate dehydratase large subunit: leuC.
* 2-(5'-Methylthio)pentylmalic acid <=> 3-(5'-Methylthio)pentylmalic acid (R08634, EC 4.2.1.170). Catalysed by 3-isopropylmalate/(R)-2-methylmalate dehydratase large subunit: leuC.
* 2-(6'-Methylthio)hexylmalic acid <=> 3-(6'-Methylthio)hexylmalic acid (R08641, EC 4.2.1.170). Catalysed by 3-isopropylmalate/(R)-2-methylmalate dehydratase large subunit: leuC.
* 2-(7'-Methylthio)heptylmalic acid <=> 3-(7'-Methylthio)heptylmalic acid (R08645, EC 4.2.1.170). Catalysed by 3-isopropylmalate/(R)-2-methylmalate dehydratase large subunit: leuC.

This pathway is 2-Oxocarboxylic acid metabolism - Candidatus Kirkpatrickella diaphorinae.
KEGG pathway kdp01210
Class: Pathway map

2-Oxocarboxylic acids, also called 2-oxo acids and alpha-keto acids, are the most elementary set of metabolites that includes pyruvate (2-oxopropanoate), 2-oxobutanoate, oxaloacetate (2-oxosuccinate) and 2-oxoglutarate. This diagram illustrates the architecture of chain extension and modification reaction modules for 2-oxocarboxylic acids. The chain extension module RM001 is a tricarboxylic pathway where acetyl-CoA derived carbon is used to extend the chain length by one. The chain modification modules RM002 (including RM032) and RM033, together with a reductive amination step (RC00006 or RC00036), generate basic and branched-chain amino acids, respectively. The modification module RM030 is used in the biosynthesis of glucosinolates, a class of plant secondary metabolites, for conversion to oxime followed by addition of thio-glucose moiety. Furthermore, the chain extension from 2-oxoadipate to 2-oxosuberate is followed by coenzyme B biosynthesis in methonogenic archaea.

Modules complete in this genome
* Valine/isoleucine biosynthesis, pyruvate => valine / 2-oxobutanoate => isoleucine (M00019)
* Ornithine biosynthesis, glutamate => ornithine (M00028)
* Citrate cycle, first carbon oxidation, oxaloacetate => 2-oxoglutarate (M00010)
* Leucine biosynthesis, 2-oxoisovalerate => 2-oxoisocaproate (M00432)
* Pyruvate oxidation, pyruvate => acetyl-CoA (M00307)

Related pathways
* Citrate cycle (TCA cycle); Arginine biosynthesis; Alanine, aspartate and glutamate metabolism; Glycine, serine and threonine metabolism; Cysteine and methionine metabolism; Valine, leucine and isoleucine biosynthesis; Lysine biosynthesis; Lysine degradation; Pyruvate metabolism; Propanoate metabolism; Methane metabolism
